# De Novo Triacylglycerol Biosynthesis TG(20:5(5Z,8Z,11Z,14Z,17Z)/22:0/24:0) (SMP0092222, PW093243)

Organism: Rattus norvegicus
Category: Metabolic

## Description
A triglyceride (TG, triacylglycerol, TAG, or triacylglyceride) is an ester derived from glycerol and three fatty acids. Triglycerides are the main constituents of body fat in humans and other animals, as well as vegetable fat. They are also present in the blood to enable the bidirectional transference of adipose fat and blood glucose from the liver, and are a major component of human skin oils (Wikipedia). De novo biosynthesis of triglycerides is also known as the phosphatidic acid pathway, and it is mainly associated with the liver and adipose tissue. All membrane-localized enzymes are coloured dark green in the image. First, dihydroxyacetone phosphate (or glycerone phosphate) from glycolysis is used by the cytosolic enzyme glycerol-3-phosphate dehydrogenase [NAD(+)] to synthesize sn-glycerol 3-phosphate. Second, the mitochondrial outer membrane enzyme glycerol-3-phosphate acyltransferase esterifies an acyl-group to the sn-1 position of sn-glycerol 3-phosphate to form 1-acyl-sn-glycerol 3-phosphate (lysophosphatidic acid or LPA). The next three steps are localized to the endoplasmic reticulum membrane. The enzyme 1-acyl-sn-glycerol-3-phosphate acyltransferase converts LPA into phosphatidic acid (1,2-diacyl-sn-glycerol 3-phosphate) by esterifying an acyl-group to the sn-2 position of the glycerol backbone. Next, magnesium-dependent phosphatidate phosphatase catalyzes the conversion of phosphatidic acid into diacylglycerol. Last, the enzyme diacylglycerol O-acyltransferase synthesizes triacylglycerol from diacylglycerol and a fatty acyl-CoA.

## Reactions and transport
1. NADH + Dihydroxyacetone phosphate + Hydrogen Ion => NAD + Glycerol 3-phosphate; catalysed by Glycerol-3-phosphate dehydrogenase [NAD(+)], cytoplasmic (Gpd1l)
2. Eicosapentaenoyl-CoA + Glycerol 3-phosphate => Coenzyme A + LPA(20:5(5Z,8Z,11Z,14Z,17Z)/0:0); catalysed by Glycerol-3-phosphate acyltransferase 2, mitochondrial (Gpat2)
3. Transport: LPA(20:5(5Z,8Z,11Z,14Z,17Z)/0:0) [Mitochondrial Outer Membrane] => LPA(20:5(5Z,8Z,11Z,14Z,17Z)/0:0) [Endoplasmic Reticulum Membrane]
4. Docosanoyl-CoA + LPA(20:5(5Z,8Z,11Z,14Z,17Z)/0:0) => Coenzyme A + PA(20:5(5Z,8Z,11Z,14Z,17Z)/22:0); catalysed by 1-acylglycerol-3-phosphate O-acyltransferase 1
5. Water + PA(20:5(5Z,8Z,11Z,14Z,17Z)/22:0) => DG(20:5(5Z,8Z,11Z,14Z,17Z)/22:0/0:0) + Phosphate; catalysed by Lipin 2
6. DG(20:5(5Z,8Z,11Z,14Z,17Z)/22:0/0:0) + Tetracosanoyl-CoA => TG(20:5(5Z,8Z,11Z,14Z,17Z)/22:0/24:0) + Coenzyme A; catalysed by Diacylglycerol O-acyltransferase (Dgat1)

## Linked pathways
Glycolysis via Dihydroxyacetone phosphate

## Proteins
Glycerol-3-phosphate dehydrogenase [NAD(+)] (Gpd1l, D3ZAP9); Glycerol-3-phosphate acyltransferase 2, mitochondrial (Gpat2, D3ZI76); 1-acylglycerol-3-phosphate O-acyltransferase 1; Lipin 2; Diacylglycerol O-acyltransferase 1 (Dgat1, Q9ERM3)

## Metabolites
Coenzyme A; DG(20:5(5Z,8Z,11Z,14Z,17Z)/22:0/0:0); Dihydroxyacetone phosphate; Docosanoyl-CoA; Eicosapentaenoyl-CoA; Glycerol 3-phosphate; Hydrogen Ion; LPA(20:5(5Z,8Z,11Z,14Z,17Z)/0:0); NAD; NADH; PA(20:5(5Z,8Z,11Z,14Z,17Z)/22:0); Phosphate; TG(20:5(5Z,8Z,11Z,14Z,17Z)/22:0/24:0); Tetracosanoyl-CoA; Water